One subsystem of GCA_000742135.1 (dienerlab/2026_strain_course), a genome-scale metabolic model of an organism or community that the file does not name: 7 reactions and 1 gene.

1. 1D-myo-Inositol 1-phosphate phosphohydrolase, EC 3.1.3.25
   H2O + Inositol 1-phosphate → Phosphate + L-Inositol  (cytosol)
   Genes: KN046818_1_3693

2. 1D-myo-Inositol 4-phosphate phosphohydrolase, EC 3.1.3.25
   H2O + Inositol 4-phosphate → Phosphate + L-Inositol  (cytosol)
   Genes: KN046818_1_3693

3. 1D-myo-Inositol 3-phosphate phosphohydrolase, EC 3.1.3.25
   H2O + Inositol 3-phosphate → Phosphate + L-Inositol  (cytosol)
   Genes: KN046818_1_3693

4. myo-inositol-phosphate phosphohydrolase, EC 3.1.3.25
   H2O + myo-Inositol phosphate → Phosphate + L-Inositol  (cytosol)
   Genes: KN046818_1_3693

5. RXN-10953, EC 3.1.3.25
   H2O + L-myo-Inositol 5-phosphate → Phosphate + H+ + L-Inositol  (cytosol)
   Genes: KN046818_1_3693

6. RXN-10949, EC 3.1.3.25
   H2O + (1R,2R,3R,4R,5R,6S)-2,3,4,5,6-pentahydroxycyclohexyl phosphate → Phosphate + L-Inositol  (cytosol)
   Genes: KN046818_1_3693

7. myo-Inositol Synthesis, EC 3.1.3.25
   H2O + D-glucose-6-phosphate → Phosphate + L-Inositol  (cytosol)
   Genes: KN046818_1_3693

Subsystem: myo-inositol biosynthesis